Sulfur metabolism in Campylobacter jejuni subsp. jejuni (strain S3)
Subsystem of Path2Models BMID000000142668, a genome-scale metabolic model of Campylobacter jejuni subsp. jejuni (strain S3). It holds 8 reactions and 5 genes.
The model assigns no subsystems; reactions are grouped by the KEGG pathway of their KEGG reaction, so a group may be only a fragment of its pathway. Arrows are two-way because the pipeline did not curate directions.

1. O3-acetyl-L-serine:hydrogen-sulfide 2-amino-2-carboxyethyltransferase, EC 2.5.1.47, 2.5.1.49, 2.5.1.65, 4.2.99.8
   acetate + L-cysteine zwitterion ⇌ O-acetyl-L-serine zwitterion + hydrogen sulfide  (intracellular)
   Genes: CJS3_0953

2. acetyl-CoA:L-serine O-acetyltransferase, EC 2.3.1.30
   CoA + O-acetyl-L-serine zwitterion ⇌ acetyl-CoA(4-) + L-serine  (intracellular)
   Genes: CJS3_0811

3. Succinyl-CoA:L-homoserine O-succinyltransferase, EC 2.3.1.46
   CoA + O-succinyl-L-homoserinate(1-) ⇌ L-homoserine zwitterion + succinyl-CoA(5-)  (intracellular)
   Genes: CJS3_1803

4. 3'-Phospho-5'-adenylyl sulfate 3'-phosphohydrolase, EC 3.1.3.7
   H2O + 3'-phosphoadenosine-5'-phosphosulfate ⇌ adenosine 5'-phosphosulfate + phosphate  (intracellular)
   Genes: CJS3_1760

5. ATP:sulfate adenylyltransferase, EC 2.7.7.4
   H(+) + ATP + sulfate ⇌ diphosphate(3-) + adenosine 5'-phosphosulfate  (intracellular)
   Genes: CJS3_1690

6. ATP:adenylylsulfate 3'-phosphotransferase, EC 2.7.1.25
   H(+) + 3'-phosphoadenosine-5'-phosphosulfate + ADP ⇌ adenosine 5'-phosphosulfate + ATP  (intracellular)
   Genes: CJS3_1760

7. ADP:sulfate adenylyltransferase, EC 2.7.7.5
   H(+) + sulfate + ADP ⇌ adenosine 5'-phosphosulfate + phosphate  (intracellular)
   Genes: CJS3_1690

8. Adenylylsulfate sulfohydrolase, EC 3.6.2.1
   H2O + adenosine 5'-phosphosulfate ⇌ 2 H(+) + AMP + sulfate  (intracellular)
   Genes: CJS3_1690

Genes: CJS3_1690, CJS3_0953, CJS3_0811, CJS3_1803, CJS3_1760